One subsystem of AGORA2 Escherichia coli BCE008 MS 13, a genome-scale metabolic model of Escherichia coli BCE008 MS 13, version 2.01: 34 reactions and 41 genes.

1. 3-hydroxycinnamate hydroxylase, EC 1.14.13.-
   3-hydroxycinnamic acid + H+ + NADH + O2 → 2,3-dihydroxicinnamic acid + H2O + NAD+  (cytosol)
   Genes: ECBCE008MS13_RS21275

2. 2,3-dihydroxycinnamate 1,2-dioxygenase, EC 1.13.11.16
   2,3-dihydroxicinnamic acid + O2 → H+ + 2-hydroxy-6-ketononatrienedioate  (cytosol)
   Genes: ECBCE008MS13_RS21270

3. 2-hydroxy-6-ketononotrienedioate hydrolase, EC 3.7.1.14
   H2O + 2-hydroxy-6-ketononatrienedioate → Fumarate + H+ + 2-Oxopent-4-enoate  (cytosol)
   Genes: ECBCE008MS13_RS21265

4. 2-oxopent-4-enoate hydratase, EC 4.2.1.80
   H2O + 2-Oxopent-4-enoate → 4-Hydroxy-2-oxopentanoate  (cytosol)
   Genes: ECBCE008MS13_RS21260 or WP_000160708.1

5. 4-hydroxy-2-oxopentanoate aldolase, EC 4.1.3.39
   4-Hydroxy-2-oxopentanoate → Acetaldehyde + Pyruvate  (cytosol)
   Genes: (WP_001013499.1 or ECBCE008MS13_RS21250) or (ECBCE008MS13_RS21250 or WP_001013499.1)

6. 3-(3-hydroxy-phenyl)propionate hydroxylase, EC 1.14.13.-
   3-(3-hydroxy-phenyl)propionate + H+ + NADH + O2 → 3-(2,3-Dihydroxyphenyl)propanoate + H2O + NAD+  (cytosol)
   Genes: ECBCE008MS13_RS21275

7. 2,3-dihydroxypheylpropionate 1,2-dioxygenase, EC 1.13.11.16
   3-(2,3-Dihydroxyphenyl)propanoate + O2 → H+ + 2-Hydroxy-6-oxonona-2,4-diene-1,9-dioate  (cytosol)
   Genes: ECBCE008MS13_RS21270

8. 2-hydroxy-6-ketonona-2,4-dienedioic acid hydrolase, EC 3.7.1.-
   H2O + 2-Hydroxy-6-oxonona-2,4-diene-1,9-dioate → H+ + 2-Oxopent-4-enoate + Succinate  (cytosol)
   Genes: ECBCE008MS13_RS21265

9. Cinnamate dioxygenase, EC 1.14.12.19, 1.14.12.-
   trans-Cinnamate + H+ + NADH + O2 → cis-3-(3-carboxyethenyl)-3,5-cyclohexadiene-1,2-diol + NAD+  (cytosol)
   Genes: ECBCE008MS13_RS09795 or ECBCE008MS13_RS09790

10. 2,3-dihydroxycinnamate dehydrogenase, EC 1.3.1.87
   cis-3-(3-carboxyethenyl)-3,5-cyclohexadiene-1,2-diol + NAD+ → 2,3-dihydroxicinnamic acid + H+ + NADH  (cytosol)
   Genes: ECBCE008MS13_RS09780

11. 3-deoxy-D-arabino-heptulosonate 7-phosphate synthetase, EC 4.1.2.15
   D-Erythrose 4-phosphate + H2O + Phosphoenolpyruvate → 2-Dehydro-3-deoxy-D-arabino-heptonate 7-phosphate + phosphate  (cytosol)
   Genes: unknown genes and (ECBCE008MS13_RS14260 or ECBCE008MS13_RS08660 or ECBCE008MS13_RS19530)

12. 3-dehydroquinate synthase, EC 4.2.3.4
   2-Dehydro-3-deoxy-D-arabino-heptonate 7-phosphate → 3-Dehydroquinate + phosphate  (cytosol)
   Genes: ECBCE008MS13_RS04760 or WP_000439850.1

13. 3-dehydroquinate dehydratase, irreversible, EC 4.2.1.10
   3-Dehydroquinate → 3-Dehydroshikimate + H2O  (cytosol)
   Genes: ECBCE008MS13_RS14325

14. shikimate dehydrogenase, EC 1.1.1.25
   3-Dehydroshikimate + H+ + NADPH ⇌ NADP+ + Shikimate  (cytosol)
   Genes: ECBCE008MS13_RS05275 or ECBCE008MS13_RS14330 or WP_001411435.1 or WP_000383477.1

15. shikimate:NAD+ 3-oxidoreductase
   NAD+ + Shikimate ⇌ 3-Dehydroshikimate + H+ + NADH  (cytosol)
   Genes: WP_000383477.1

16. shikimate kinase, EC 2.7.1.71
   ATP + Shikimate → ADP + H+ + Shikimate 5-phosphate  (cytosol)
   Genes: 1116471.3.4176_1.peg or 1116471.3.520_3.peg

17. 3-phosphoshikimate 1-carboxyvinyltransferase, EC 2.5.1.19
   Phosphoenolpyruvate + Shikimate 5-phosphate ⇌ 5-O-(1-Carboxyvinyl)-3-phosphoshikimate + phosphate  (cytosol)
   Genes: 1116471.3.1064_6.peg

18. chorismate synthase, EC 4.2.3.5
   5-O-(1-Carboxyvinyl)-3-phosphoshikimate → chorismate + phosphate  (cytosol)
   Genes: 1116471.3.2810_9.peg

19. chorismate mutase, EC 5.4.99.5
   chorismate → Prephenate  (cytosol)
   Genes: 1116471.3.3307_10_13.peg or 1116471.3.3308_10_23.peg or 1116471.3.595_10.peg

20. L-arogenate aminotransferase
   L-Arogenate + 2-Oxoglutarate ⇌ L-glutamate + Prephenate  (cytosol)
   Genes: ECBCE008MS13_RS06275 or WP_001301395.1

21. Phenylalanine Transaminase, EC 2.6.1.1, 2.6.1.42, 2.6.1.5, 2.6.1.57, 2.6.1.58, 2.6.1.9
   2-Oxoglutarate + L-phenylalanine ⇌ L-glutamate + keto-phenylpyruvate  (cytosol)
   Genes: 1116471.3.1084_21.peg or 1116471.3.114_21.peg or 1116471.3.115_21.peg or 1116471.3.2490_20.peg or 1116471.3.4977_16.peg

22. Phenylpyruvate:Oxygen Oxidoreductase (Hydroxylating, Decarboxylating), EC 1.13.11.27
   O2 + keto-phenylpyruvate → 2-Hydroxyphenylacetate + CO2  (cytosol)
   Genes: ECBCE008MS13_RS00380 or ECBCE008MS13_RS00380

23. L-arogenate:2-oxoglutarate aminotransferase, EC 2.6.1.57
   L-Arogenate + Oxaloacetate ⇌ L-aspartate + Prephenate  (cytosol)
   Genes: 1116471.3.1084_21.peg or 1116471.3.114_21.peg or 1116471.3.115_21.peg or 1116471.3.2490_20.peg or 1116471.3.4977_16.peg

24. prephenate dehydratase, EC 4.2.1.51
   H+ + Prephenate → CO2 + H2O + keto-phenylpyruvate  (cytosol)
   Genes: 1116471.3.3307_10_13.peg

25. L-quinate:NADP+ 3-oxidoreductase
   NADP+ + Quinate ⇌ 3-Dehydroquinate + H+ + NADPH  (cytosol)
   Genes: WP_000383477.1

26. Quinate:NAD+ 5-oxidoreductase
   NAD+ + Quinate ⇌ 3-Dehydroquinate + H+ + NADH  (cytosol)
   Genes: WP_000383477.1

27. Melilotate 3-monooxygenase, EC 1.14.13.4
   H+ + Melilotate + NADH + O2 → 3-(2,3-Dihydroxyphenyl)propanoate + H2O + NAD+  (cytosol)
   Genes: ECBCE008MS13_RS21275

28. L-Phenylalanine Carboxy-Lyase, EC 4.1.1.28, 4.1.1.53
   H+ + L-phenylalanine → CO2 + 2-phenylethanamine  (cytosol)
   Genes: ECBCE008MS13_RS01630 or WP_001005586.1

29. Phenylpropanoate Dioxygenase, EC 1.14.12.19
   H+ + NADH + O2 + Phenylpropanoate → cis-3-(3-carboxyethyl)-3,5-cyclohexadiene-1,2-diol + NAD+  (cytosol)
   Genes: ECBCE008MS13_RS09795 or ECBCE008MS13_RS09790 or (ECBCE008MS13_RS09785 and ECBCE008MS13_RS09775)

30. 2,3-dihydroxyphenylpropionate dehydrogenase, EC 1.3.1.87
   cis-3-(3-carboxyethyl)-3,5-cyclohexadiene-1,2-diol + NAD+ → 3-(2,3-Dihydroxyphenyl)propanoate + H+ + NADH  (cytosol)
   Genes: ECBCE008MS13_RS09780

31. Phenylacetaldehyde:NAD+ Oxidoreductase Phenylalanine Metabolism Styrene Degradation, EC 1.2.1.5
   H2O + NAD+ + phenylacetaldehyde → 2 H+ + NADH + phenylacetate  (cytosol)
   Genes: ECBCE008MS13_RS16125

32. Phenylacetate Coenzyme A Ligase, EC 6.2.1.30
   ATP + CoA + phenylacetate → AMP + phenylacetyl-CoA(4-) + Diphosphate  (cytosol)
   Genes: ECBCE008MS13_RS16065

33. predicted multicomponent oxygenase/reductase subunit for phenylacetic acid degradation, EC 1.14.13.149
   H2O + O2 + phenylacetyl-CoA(4-) → cis-dihydrodiol derivative of phenylacetyl-CoA  (cytosol)

34. Beta-ketoadipyl-CoA thiolase, EC 2.3.1.16
   CoA + cis-dihydrodiol derivative of phenylacetyl-CoA + H2O → Acetyl-CoA + 3-hydroxyadipyl-CoA  (cytosol)

Genes: ECBCE008MS13_RS21275, 1116471.3.3307_10_13.peg, 1116471.3.3308_10_23.peg, 1116471.3.595_10.peg, 1116471.3.2810_9.peg, ECBCE008MS13_RS09795, ECBCE008MS13_RS09790, ECBCE008MS13_RS14260, ECBCE008MS13_RS08660, ECBCE008MS13_RS19530, ECBCE008MS13_RS09780, ECBCE008MS13_RS21270, ECBCE008MS13_RS04760, WP_000439850.1, ECBCE008MS13_RS14325, ECBCE008MS13_RS21265, WP_001013499.1, ECBCE008MS13_RS21250, ECBCE008MS13_RS06275, WP_001301395.1, 1116471.3.1084_21.peg, 1116471.3.114_21.peg, 1116471.3.115_21.peg, 1116471.3.2490_20.peg, 1116471.3.4977_16.peg, ECBCE008MS13_RS21260, WP_000160708.1, ECBCE008MS13_RS16065, ECBCE008MS13_RS01630, WP_001005586.1, ECBCE008MS13_RS00380, ECBCE008MS13_RS09785, ECBCE008MS13_RS09775, 1116471.3.1064_6.peg, WP_000383477.1, ECBCE008MS13_RS05275, ECBCE008MS13_RS14330, WP_001411435.1, 1116471.3.4176_1.peg, 1116471.3.520_3.peg, ECBCE008MS13_RS16125

Subsystem: Phenylalanine metabolism